# Two-component system - Vibrio cholerae O1 2010EL-1786
KEGG pathway vce02020
Organism: Vibrio cholerae O1 2010EL-1786 (Prokaryotes > Bacteria > other Gammaproteobacteria > Vibrio)
Genes are placed on KEGG's reference pathway by orthology. The organism may not use every step.
Only part of this genome's gene assignments is listed here.
Class: Environmental Information Processing > Signal transduction

## Interactions and regulation (reference wiring, genes placed by orthology)
* Orthophosphate is linked to phoR (relation type not given).
* phoR activates phoB by phosphorylation.
* Nitrate/Nitrite is linked to narQ (relation type not given).
* narQ activates narP by phosphorylation.
* Potassium cation is linked to envZ (relation type not given).
* envZ activates ompR by phosphorylation.
* D-Glucose 6-phosphate is linked to Vch1786_II0392 [uhpC] (relation type not given).
* L-Fucose is linked to uhpB (relation type not given).
* uhpB activates uhpA by phosphorylation.
* cpxA activates cpxR by phosphorylation.
* cpxR induces expression of htrA.
* Ubiquinone/Menaquinone/2-Demethylmenaquinone inhibits fexB.
* fexB activates fexA by phosphorylation.
* torR induces expression of torC, Vch1786_I1192 [torA] and torD.
* Nitrogen is linked to glnL (relation type not given).
* glnL activates ntrC by phosphorylation.
* ntrC induces expression of glnA.
* rpoN induces expression of pilA.
* Vch1786_I0903 [mcp] group (Vch1786_I0903 [mcp], Vch1786_I1351 [mcp], Vch1786_I2309 [mcp], Vch1786_II0718 [mcp], Vch1786_II0805 [mcp], Vch1786_II0969 [mcp]) activates Vch1786_I1555 [cheB]/Vch1786_II0773 [cheB] by phosphorylation.
* Vch1786_I1555 [cheB]/Vch1786_II0773 [cheB] inhibits Vch1786_I0903 [mcp] group by demethylation.
* Vch1786_I0899 [cheR] activates Vch1786_I0903 [mcp] group by methylation.
* CAI-1 is linked to luxN (relation type not given).
* luxN activates luxU by phosphorylation.
* luxU activates Vch1786_I0525 [luxO] by phosphorylation.
* AI-2 is linked to luxP (relation type not given).
* The complex of luxQ + luxP activates luxU by phosphorylation.
* Citrate is linked to citA (relation type not given).
* citA activates citB by phosphorylation.
* citB induces expression of citC, citD, citE, citF, citX and citG.
* flrA induces expression of flrB.
* flrB activates flrC by phosphorylation.
* rpoN induces expression of flrB.
* Vch1786_I0584 [hptB] activates Vch1786_II0770 [hsbR] by phosphorylation.
* flgM inhibits fliA.

## Genes
* sfcA (Vch1786_I0692): malate dehydrogenase [K00027; EC 1.1.1.38]
* frdA (Vch1786_I2149): fumarate reductase flavoprotein subunit [K00244; EC 1.3.5.1]
* frdB (Vch1786_I2150): fumarate reductase iron-sulfur subunit [K00245; EC 1.3.5.1]
* frdC (Vch1786_I2151): fumarate reductase subunit C [K00246]
* frdD (Vch1786_I2152): fumarate reductase subunit D [K00247]
* Vch1786_I0942: cb-type cytochrome c oxidase subunit I [K00404; EC 7.1.1.9]
* ccoO (Vch1786_I0941): cbb3-type cytochrome c oxidase subunit II [K00405]
* ccoP (Vch1786_I0939): cytochrome c oxidase, subunit CcoP [K00406]
* ccoQ (Vch1786_I0940): cytochrome c oxidase, subunit CcoQ [K00407]
* petA (Vch1786_I2885): ubiquinol--cytochrome c reductase, iron-sulfur subunit [K00411; EC 7.1.1.8]
* petB (Vch1786_I2886): ubiquinol--cytochrome c reductase, cytochrome b [K00412]
* petC (Vch1786_I2887): ubiquinol--cytochrome c reductase, cytochrome c1 [K00413]
* Vch1786_I1334: conserved hypothetical protein [K00424; EC 7.1.1.7]
* qxtA (Vch1786_I1068): quinol oxidase, subunit I [K00425; EC 7.1.1.7]
* Vch1786_I1336: cytochrome bd-I oxidase subunit I [K00425; EC 7.1.1.7]
* Vch1786_II0560: cytochrome bd-I oxidase subunit I [K00425; EC 7.1.1.7]
* qxtB (Vch1786_I1067): quinol oxidase, subunit II [K00426; EC 7.1.1.7]
* Vch1786_I1335: cytochrome bd-I oxidase subunit II [K00426; EC 7.1.1.7]
* Vch1786_II0561: cytochrome d ubiquinol oxidase, subunit II [K00426; EC 7.1.1.7]
* Vch1786_I0899: chemotaxis protein methyltransferase CheR [K00575; EC 2.1.1.80]
* Vch1786_II0374: acetyl-CoA C-acetyltransferase [K00626; EC 2.3.1.9]
* glnD (Vch1786_I1755): [protein-PII] uridylyltransferase [K00990; EC 2.7.7.59]
* Vch1786_I2774: glutaminase [K01425; EC 3.5.1.2]
* citF (Vch1786_I0305): citrate lyase subunit alpha / citrate CoA-transferase [K01643; EC 2.8.3.10]
* citE (Vch1786_I0304): citrate lyase subunit beta / citryl-CoA lyase [K01644; EC 4.1.3.34]
* citD (Vch1786_I0303): citrate lyase subunit gamma (acyl carrier protein) [K01646]
* wecB (Vch1786_I0423): UDP-N-acetylglucosamine 2-epimerase [K01791; EC 5.1.3.14]
* citC (Vch1786_I0302): [citrate (pro-3S)-lyase] ligase [K01910; EC 6.2.1.22]
* glnA (Vch1786_I2240): glutamine synthetase [K01915; EC 6.3.1.2]
* Vch1786_I0229: phosphate transport system substrate-binding protein [K02040]
* Vch1786_II0497: phosphate transport system substrate-binding protein [K02040]
* pstS (Vch1786_II0864): phosphate ABC transporter, periplasmic phosphate-binding protein [K02040]
* dnaA (Vch1786_I2400): chromosomal replication initiator protein [K02313]
* flgM (Vch1786_I1697): negative regulator of flagellin synthesis FlgM [K02398]
* fliA (Vch1786_I1559): RNA polymerase sigma factor FliA [K02405]
* flaB (Vch1786_I1633): flagellin [K02406]
* flaD (Vch1786_I1634): flagellin [K02406]
* wecC (Vch1786_I0424): UDP-N-acetyl-D-mannosamine dehydrogenase [K02472; EC 1.1.1.336]
* pomA (Vch1786_I0398): chemotaxis protein MotA [K02556]
* pilA (Vch1786_I1913): fimbrial protein [K02650]
* rpoN (Vch1786_I2025): RNA polymerase sigma-54 factor [K03092]
* Vch1786_I0903: methyl-accepting chemotaxis protein [K03406]
* Vch1786_I1351: methyl-accepting chemotaxis protein [K03406]
* Vch1786_I2309: methyl-accepting chemotaxis protein [K03406]
* Vch1786_II0718: methyl-accepting chemotaxis protein [K03406]
* Vch1786_II0805: methyl-accepting chemotaxis protein [K03406]
* Vch1786_II0969: methyl-accepting chemotaxis protein [K03406]
* Vch1786_I1555: chemotaxis-specific methylesterase [K03412; EC 3.1.1.61, 3.5.1.44]
* Vch1786_II0773: protein-glutamate methylesterase CheB [K03412; EC 3.1.1.61, 3.5.1.44]
* torC (Vch1786_I1193): cytochrome c-type protein TorC [K03532]
* torD (Vch1786_I1219): chaperone protein TorD [K03533]
* csrA (Vch1786_I2853): carbon storage regulator [K03563]
* htrA (Vch1786_I2879): serine protease Do [K04771; EC 3.4.21.107]
* citX (Vch1786_I0306): holo-ACP synthase [K05964; EC 2.7.7.61]
* citG (Vch1786_I0307): triphosphoribosyl-dephospho-CoA synthase [K05966; EC 2.4.2.52]
* phoR (Vch1786_I0228): two-component system, OmpR family, phosphate regulon sensor histidine kinase PhoR [K07636; EC 2.7.13.3]
* envZ (Vch1786_I2207): two-component system, OmpR family, osmolarity sensor histidine kinase EnvZ [K07638; EC 2.7.13.3]
* cpxA (Vch1786_I2187): two-component system, OmpR family, sensor histidine kinase CpxA [K07640; EC 2.7.13.3]
* fexB (Vch1786_I1858): two-component system, OmpR family, aerobic respiration control sensor histidine kinase ArcB [K07648; EC 2.7.13.3]
* phoB (Vch1786_I0227): two-component system, OmpR family, phosphate regulon response regulator PhoB [K07657]
* ompR (Vch1786_I2208): two-component system, OmpR family, phosphate regulon response regulator OmpR [K07659]
* cpxR (Vch1786_I2186): two-component system, OmpR family, response regulator CpxR [K07662]
* narQ (Vch1786_II0357): two-component system, NarL family, nitrate/nitrite sensor histidine kinase NarQ [K07674; EC 2.7.13.3]
* narP (Vch1786_II0356): two-component system, NarL family, nitrate/nitrite response regulator NarP [K07685]
* Vch1786_I0717: two-component system, NarL family, invasion response regulator UvrY [K07689]
* citA (Vch1786_I0297): two-component system, CitB family, cit operon sensor histidine kinase CitA [K07700; EC 2.7.13.3]
* citB (Vch1786_I0296): two-component system, CitB family, response regulator CitB [K07702]
* glnL (Vch1786_I2242): two-component system, NtrC family, nitrogen regulation sensor histidine kinase GlnL [K07708; EC 2.7.13.3]
* ntrC (Vch1786_I2243): two-component system, NtrC family, nitrogen regulation response regulator GlnG [K07712]
* torR (Vch1786_I1218): two-component system, OmpR family, torCAD operon response regulator TorR [K07772]
* fexA (Vch1786_I1857): two-component system, OmpR family, aerobic respiration control protein ArcA [K07773]
* Vch1786_II0392: MFS transporter, OPA family, sugar phosphate sensor protein UhpC [K07783]
* dcuB (Vch1786_II0998): anaerobic C4-dicarboxylate transporter DcuB [K07792]
* Vch1786_I0834: conserved hypothetical protein [K07793]
* Vch1786_I0835: conserved hypothetical protein [K07794]
* Vch1786_I1192: trimethylamine-N-oxide reductase (cytochrome c) 1 [K07811; EC 1.7.2.3]
* Vch1786_II0241: oxalate/formate antiporter [K08177]
* Vch1786_II0390: phosphoglycerate transport regulatory protein PgtC [K08478]
* luxQ (Vch1786_II0421): two-component system, autoinducer 2 sensor kinase/phosphatase LuxQ [K10909; EC 2.7.13.3, 3.1.3.-]
* luxP (Vch1786_II0422): autoinducer 2-binding periplasmic protein LuxP [K10910]
* luxU (Vch1786_I0526): two-component system, phosphorelay protein LuxU [K10911]
* Vch1786_I0525: two-component system, repressor protein LuxO [K10912]
* Vch1786_I2895: TetR/AcrR family transcriptional regulator, hemagglutinin/protease regulatory protein [K10913]
* luxN (Vch1786_II0212): two-component system, CAI-1 autoinducer sensor kinase/phosphatase CqsS [K10916; EC 2.7.13.3, 3.1.3.-]
* flrA (Vch1786_I1628): sigma-54 dependent transcriptional regulator, flagellar regulatory protein [K10941]
* flrB (Vch1786_I1627): two-component system, sensor histidine kinase FlrB [K10942; EC 2.7.13.3]
* flrC (Vch1786_I1626): two-component system, response regulator FlrC [K10943]
* Vch1786_I1419: C4-dicarboxylate transporter, DctQ subunit [K11689]
* Vch1786_I1063: conserved hypothetical protein [K12340]
* tolC (Vch1786_I1927): outer membrane channel protein [K12340]
* rtxB (Vch1786_I0948): RTX toxin transporter [K12530]
* rtxE (Vch1786_I0946): ATP-binding cassette, subfamily B, bacterial RtxE [K12531]
* rtxD (Vch1786_I0947): RTX toxin transporter [K12532]
* uhpB (Vch1786_II0367): two-component system, NarL family, sensor histidine kinase FusK [K20263; EC 2.7.13.3]
* uhpA (Vch1786_II0366): two-component system, NarL family, response regulator FusR [K20264]
* Vch1786_I0584: histidine phosphotransfer protein HptB [K20976]
* Vch1786_II0770: two-component system, HptB-dependent secretion and biofilm response regulator [K20977]
